Pentose and glucuronate interconversions in Clostridioides difficile 630
Subsystem of 272563.120 (emmamglass/PATHGENN), a genome-scale metabolic model of Clostridioides difficile 630. It holds 8 reactions and 16 genes.
The model file names no subsystems; reactions are grouped by the subsystem or pathway that their identifiers have in BiGG, VMH, KEGG or MetaCyc, so a group may be only a fragment of its pathway.
Identifiers like cdf:CD630_28720 are KEGG genes, often of other species, which seem to stand in for this genome's matching genes.

1. D-Altronate Hydro-Lyase (2-Dehydro-3-Deoxy-D-Gluconate-Forming) (rxn01122_c), EC 4.2.1.7
   D-Altronate -> 2-keto-3-deoxygluconate + H2O  (cytosol)
   Genes: cdf:CD630_28720 or cdf:CD630_30020 or cdf:CD630_28710 or cdf:CD630_30030

2. 2-Dehydro-3-Deoxy-D-Pentonate Glycolaldehyde-Lyase (Pyruvate-Forming) (rxn01306_c), EC 4.1.2.28
   2-Dehydro-3-deoxy-D-xylonate <-> Pyruvate + Glycolaldehyde  (cytosol)
   Genes: lrs:PX52LOC_00995 or cdf:CD630_30000

3. 2,3-cis-polyol(DPN) dehydrogenase (C3-5) (rxn37675_c), EC 1.1.1.9
   Xylitol + NAD <-> D-Lyxulose + NADH + H+  (cytosol)
   Genes: cdf:CD630_22790 or cdf:CD630_04900 or cdf:CD630_23240 or cdf:CD630_23230

4. Xylulokinase (rxn32122_c), EC 2.7.1.17
   ATP + D-Lyxulose <-> ADP + H+ + D-Xylulose5-phosphate  (cytosol)
   Genes: cdf:CD630_30650

5. L-ribulose-5-phosphate 4-epimerase (rxn04082_c), EC 5.1.3.4
   L-ribulose-5-phosphate <-> D-Xylulose5-phosphate  (cytosol)
   Genes: cdf:CD630_22780

6. D-xylose aldose-ketose-isomerase (rxn38835_c), EC 5.3.1.5
   alpha-D-Xylose <-> D-Lyxulose  (cytosol)
   Genes: cdf:CD630_30640

7. GALU (rxn38117_c), EC 2.7.7.9
   UTP + Glucose-1-phosphate <-> PPi + UDP-glucose  (cytosol)
   Genes: cdf:CD630_34880 or cdc:CD196_2556

8. 2,5-dioxopentanoate:NADP+ 5-oxidoreductase (rxn00196_c), EC 1.2.1.26, 1.2.1.3
   2,5-Dioxopentanoate + H2O + NADP <-> NADPH + 2-Oxoglutarate + 2 H+  (cytosol)
   Genes: cdf:CD630_22060